Pathway: Fatty acid metabolism - Ruminococcus sp. SR1/5
KEGG pathway rum01212
Organism: Ruminococcus sp. SR1/5 (Prokaryotes > Bacteria > Clostridia > Ruminococcus)
Genes are placed on KEGG's reference pathway by orthology. The organism may not use every step.
Only part of this genome's gene assignments is listed here.
Class: Pathway map

Fatty acid biosynthesis, elongation (module M00083, complete in this genome):
Step 1: Acetyl-[acyl-carrier protein] + Malonyl-[acyl-carrier protein] => Acetoacetyl-[acp]. Acetyl-[acyl-carrier protein] + Malonyl-[acyl-carrier protein] <=> Acetoacetyl-[acp] + CO2 + Acyl-carrier protein (R04355, EC 2.3.1.179). Catalysed by 3-oxoacyl-[acyl-carrier-protein] synthase II: CK1_15610.
Step 2: Acetoacetyl-[acp] => (3R)-3-Hydroxybutanoyl-[acyl-carrier protein]. (3R)-3-Hydroxybutanoyl-[acyl-carrier protein] + NADP+ <=> Acetoacetyl-[acp] + NADPH + H+ (R04533, EC 1.1.1.100). Catalysed by 3-oxoacyl-[acyl-carrier protein] reductase: CK1_08630, CK1_13050, CK1_15600.
Step 3: (3R)-3-Hydroxybutanoyl-[acyl-carrier protein] => But-2-enoyl-[acyl-carrier protein]. (3R)-3-Hydroxybutanoyl-[acyl-carrier protein] <=> But-2-enoyl-[acyl-carrier protein] + H2O (R04428, EC 4.2.1.59). Catalysed by 3-hydroxyacyl-[acyl-carrier-protein] dehydratase: CK1_15640.
Step 4: But-2-enoyl-[acyl-carrier protein] => Butyryl-[acp]. Butyryl-[acp] + NAD+ <=> But-2-enoyl-[acyl-carrier protein] + NADH + H+ (R04429, EC 1.3.1.9). Catalysed by enoyl-[acyl-carrier protein] reductase II: CK1_15580.
Step 5: Butyryl-[acp] + Malonyl-[acyl-carrier protein] => 3-Oxohexanoyl-[acp]. Butyryl-[acp] + Malonyl-[acyl-carrier protein] <=> 3-Oxohexanoyl-[acp] + CO2 + Acyl-carrier protein (R04952, EC 2.3.1.179). Catalysed by 3-oxoacyl-[acyl-carrier-protein] synthase II: CK1_15610.
Step 6: 3-Oxohexanoyl-[acp] => (3R)-3-Hydroxyhexanoyl-[acyl-carrier protein]. (3R)-3-Hydroxyhexanoyl-[acyl-carrier protein] + NADP+ <=> 3-Oxohexanoyl-[acp] + NADPH + H+ (R04953, EC 1.1.1.100). Catalysed by 3-oxoacyl-[acyl-carrier protein] reductase: CK1_08630, CK1_13050, CK1_15600.
Step 7: (3R)-3-Hydroxyhexanoyl-[acyl-carrier protein] => trans-Hex-2-enoyl-[acp]. (3R)-3-Hydroxyhexanoyl-[acyl-carrier protein] <=> trans-Hex-2-enoyl-[acp] + H2O (R04954, EC 4.2.1.59). Catalysed by 3-hydroxyacyl-[acyl-carrier-protein] dehydratase: CK1_15640.
Step 8: trans-Hex-2-enoyl-[acp] => Hexanoyl-[acp]. Hexanoyl-[acp] + NAD+ <=> trans-Hex-2-enoyl-[acp] + NADH + H+ (R04955, EC 1.3.1.9). Catalysed by enoyl-[acyl-carrier protein] reductase II: CK1_15580.
Step 9: Hexanoyl-[acp] + Malonyl-[acyl-carrier protein] => 3-Oxooctanoyl-[acp]. Hexanoyl-[acp] + Malonyl-[acyl-carrier protein] <=> 3-Oxooctanoyl-[acp] + CO2 + Acyl-carrier protein (R04957, EC 2.3.1.179). Catalysed by 3-oxoacyl-[acyl-carrier-protein] synthase II: CK1_15610.
Step 10: 3-Oxooctanoyl-[acp] => (3R)-3-Hydroxyoctanoyl-[acyl-carrier protein]. (3R)-3-Hydroxyoctanoyl-[acyl-carrier protein] + NADP+ <=> 3-Oxooctanoyl-[acp] + NADPH + H+ (R04536, EC 1.1.1.100). Catalysed by 3-oxoacyl-[acyl-carrier protein] reductase: CK1_08630, CK1_13050, CK1_15600.
Step 11: (3R)-3-Hydroxyoctanoyl-[acyl-carrier protein] => trans-Oct-2-enoyl-[acp]. (3R)-3-Hydroxyoctanoyl-[acyl-carrier protein] <=> trans-Oct-2-enoyl-[acp] + H2O (R04537, EC 4.2.1.59). Catalysed by 3-hydroxyacyl-[acyl-carrier-protein] dehydratase: CK1_15640.
Step 12: trans-Oct-2-enoyl-[acp] => Octanoyl-[acp]. Octanoyl-[acp] + NAD+ <=> trans-Oct-2-enoyl-[acp] + NADH + H+ (R04958, EC 1.3.1.9). Catalysed by enoyl-[acyl-carrier protein] reductase II: CK1_15580.
Step 13: Octanoyl-[acp] + Malonyl-[acyl-carrier protein] => 3-Oxodecanoyl-[acp]. Octanoyl-[acp] + Malonyl-[acyl-carrier protein] <=> 3-Oxodecanoyl-[acp] + CO2 + Acyl-carrier protein (R04960, EC 2.3.1.179). Catalysed by 3-oxoacyl-[acyl-carrier-protein] synthase II: CK1_15610.
Step 14: 3-Oxodecanoyl-[acp] => (3R)-3-Hydroxydecanoyl-[acyl-carrier protein]. (3R)-3-Hydroxydecanoyl-[acyl-carrier protein] + NADP+ <=> 3-Oxodecanoyl-[acp] + NADPH (R04534, EC 1.1.1.100). Catalysed by 3-oxoacyl-[acyl-carrier protein] reductase: CK1_08630, CK1_13050, CK1_15600.
Step 15: (3R)-3-Hydroxydecanoyl-[acyl-carrier protein] => trans-Dec-2-enoyl-[acp]. (3R)-3-Hydroxydecanoyl-[acyl-carrier protein] <=> trans-Dec-2-enoyl-[acp] + H2O (R04535, EC 4.2.1.59). Catalysed by 3-hydroxyacyl-[acyl-carrier-protein] dehydratase: CK1_15640.
Step 16: trans-Dec-2-enoyl-[acp] => Decanoyl-[acp]. Decanoyl-[acp] + NAD+ <=> trans-Dec-2-enoyl-[acp] + NADH + H+ (R04961, EC 1.3.1.9). Catalysed by enoyl-[acyl-carrier protein] reductase II: CK1_15580.
Step 17: Decanoyl-[acp] + Malonyl-[acyl-carrier protein] => 3-Oxododecanoyl-[acp]. Decanoyl-[acp] + Malonyl-[acyl-carrier protein] <=> 3-Oxododecanoyl-[acp] + CO2 + Acyl-carrier protein (R04963, EC 2.3.1.179). Catalysed by 3-oxoacyl-[acyl-carrier-protein] synthase II: CK1_15610.
Step 18: 3-Oxododecanoyl-[acp] => (3R)-3-Hydroxydodecanoyl-[acyl-carrier protein]. (3R)-3-Hydroxydodecanoyl-[acyl-carrier protein] + NADP+ <=> 3-Oxododecanoyl-[acp] + NADPH + H+ (R04964, EC 1.1.1.100). Catalysed by 3-oxoacyl-[acyl-carrier protein] reductase: CK1_08630, CK1_13050, CK1_15600.
Step 19: (3R)-3-Hydroxydodecanoyl-[acyl-carrier protein] => trans-Dodec-2-enoyl-[acp]. (3R)-3-Hydroxydodecanoyl-[acyl-carrier protein] <=> trans-Dodec-2-enoyl-[acp] + H2O (R04965, EC 4.2.1.59). Catalysed by 3-hydroxyacyl-[acyl-carrier-protein] dehydratase: CK1_15640.
Step 20: trans-Dodec-2-enoyl-[acp] => Dodecanoyl-[acyl-carrier protein]. Dodecanoyl-[acyl-carrier protein] + NAD+ <=> trans-Dodec-2-enoyl-[acp] + NADH + H+ (R04724, EC 1.3.1.9). Catalysed by enoyl-[acyl-carrier protein] reductase II: CK1_15580.
Step 21: Dodecanoyl-[acyl-carrier protein] + Malonyl-[acyl-carrier protein] => 3-Oxotetradecanoyl-[acp]. Dodecanoyl-[acyl-carrier protein] + Malonyl-[acyl-carrier protein] <=> 3-Oxotetradecanoyl-[acp] + CO2 + Acyl-carrier protein (R04726, EC 2.3.1.179). Catalysed by 3-oxoacyl-[acyl-carrier-protein] synthase II: CK1_15610.
Step 22: 3-Oxotetradecanoyl-[acp] => (3R)-3-Hydroxytetradecanoyl-[acyl-carrier protein]. (3R)-3-Hydroxytetradecanoyl-[acyl-carrier protein] + NADP+ <=> 3-Oxotetradecanoyl-[acp] + NADPH + H+ (R04566, EC 1.1.1.100). Catalysed by 3-oxoacyl-[acyl-carrier protein] reductase: CK1_08630, CK1_13050, CK1_15600.
Step 23: (3R)-3-Hydroxytetradecanoyl-[acyl-carrier protein] => trans-Tetradec-2-enoyl-[acp]. (3R)-3-Hydroxytetradecanoyl-[acyl-carrier protein] <=> trans-Tetradec-2-enoyl-[acp] + H2O (R04568, EC 4.2.1.59). Catalysed by 3-hydroxyacyl-[acyl-carrier-protein] dehydratase: CK1_15640.
Step 24: trans-Tetradec-2-enoyl-[acp] => Tetradecanoyl-[acp]. Tetradecanoyl-[acp] + NAD+ <=> trans-Tetradec-2-enoyl-[acp] + NADH + H+ (R04966, EC 1.3.1.9). Catalysed by enoyl-[acyl-carrier protein] reductase II: CK1_15580.
Step 25: Tetradecanoyl-[acp] + Malonyl-[acyl-carrier protein] => 3-Oxohexadecanoyl-[acp]. Tetradecanoyl-[acp] + Malonyl-[acyl-carrier protein] <=> 3-Oxohexadecanoyl-[acp] + CO2 + Acyl-carrier protein (R04968, EC 2.3.1.179). Catalysed by 3-oxoacyl-[acyl-carrier-protein] synthase II: CK1_15610.
Step 26: 3-Oxohexadecanoyl-[acp] => (3R)-3-Hydroxypalmitoyl-[acyl-carrier protein]. (3R)-3-Hydroxypalmitoyl-[acyl-carrier protein] + NADP+ <=> 3-Oxohexadecanoyl-[acp] + NADPH + H+ (R04543, EC 1.1.1.100). Catalysed by 3-oxoacyl-[acyl-carrier protein] reductase: CK1_08630, CK1_13050, CK1_15600.
Step 27: (3R)-3-Hydroxypalmitoyl-[acyl-carrier protein] => trans-Hexadec-2-enoyl-[acp]. (3R)-3-Hydroxypalmitoyl-[acyl-carrier protein] <=> trans-Hexadec-2-enoyl-[acp] + H2O (R04544, EC 4.2.1.59). Catalysed by 3-hydroxyacyl-[acyl-carrier-protein] dehydratase: CK1_15640.
Step 28: trans-Hexadec-2-enoyl-[acp] => Hexadecanoyl-[acp]. Hexadecanoyl-[acp] + NAD+ <=> trans-Hexadec-2-enoyl-[acp] + NADH + H+ (R04969, EC 1.3.1.9). Catalysed by enoyl-[acyl-carrier protein] reductase II: CK1_15580.

Fatty acid biosynthesis, initiation (module M00082, partly present):
Step 1: Acetyl-CoA => Malonyl-CoA. ATP + Acetyl-CoA + HCO3- <=> ADP + Orthophosphate + Malonyl-CoA (R00742, EC 6.4.1.2). Catalysed by acetyl-CoA carboxylase, biotin carboxylase subunit: CK1_15650; acetyl-CoA carboxylase biotin carboxyl carrier protein: CK1_15620.
Step 2: Malonyl-CoA => Malonyl-[acyl-carrier protein]. Malonyl-CoA + Acyl-carrier protein <=> CoA + Malonyl-[acyl-carrier protein] (R01626, EC 2.3.1.39). Catalysed by [acyl-carrier-protein] S-malonyltransferase: CK1_15590.
Step 3: From the substrate of step 1: Acetyl-CoA => Acetyl-[acyl-carrier protein]. Reaction R01624.
Step 4: Acetyl-[acyl-carrier protein] + Malonyl-[acyl-carrier protein] => Acetoacetyl-[acp]. Reaction R04355 (CK1_15610), as in step 1 of module M00083.
- Alternative to steps 3-4: Acetyl-CoA + Malonyl-[acyl-carrier protein] => Acetoacetyl-[acp]. Acetyl-CoA + Malonyl-[acyl-carrier protein] <=> Acetoacetyl-[acp] + CoA + CO2 (R10707, EC 2.3.1.180). Catalysed by 3-oxoacyl-[acyl-carrier-protein] synthase III: CK1_15570.

Further reactions:
- Hexadecanoyl-[acp] => 3-Oxostearoyl-[acp]. Hexadecanoyl-[acp] + Malonyl-[acyl-carrier protein] <=> 3-Oxostearoyl-[acp] + Acyl-carrier protein + CO2 (R07762, EC 2.3.1.179). Catalysed by 3-oxoacyl-[acyl-carrier-protein] synthase II: CK1_15610.
- 3-Oxostearoyl-[acp] => (3R)-3-Hydroxyoctadecanoyl-[acyl-carrier protein]. 3-Oxostearoyl-[acp] + NADPH + H+ <=> (3R)-3-Hydroxyoctadecanoyl-[acyl-carrier protein] + NADP+ (R07763, EC 1.1.1.100). Catalysed by 3-oxoacyl-[acyl-carrier protein] reductase: CK1_08630, CK1_13050, CK1_15600.
- (3R)-3-Hydroxyoctadecanoyl-[acyl-carrier protein] => (2E)-Octadecenoyl-[acp]. (3R)-3-Hydroxyoctadecanoyl-[acyl-carrier protein] <=> (2E)-Octadecenoyl-[acp] + H2O (R07764, EC 2.3.1.-, 4.2.1.-). Catalysed by 3-hydroxyacyl-[acyl-carrier-protein] dehydratase: CK1_15640.
- (2E)-Octadecenoyl-[acp] => Octadecanoyl-[acyl-carrier protein]. (2E)-Octadecenoyl-[acp] + NADH + H+ <=> Octadecanoyl-[acyl-carrier protein] + NAD+ (R07765, EC 1.3.1.9). Catalysed by enoyl-[acyl-carrier protein] reductase II: CK1_15580.

Modules complete in this genome:
- Fatty acid biosynthesis, elongation (M00083)
